AGORA2 Streptococcus agalactiae FSL S3 137: Transport, extracellular (part 1 of 3)
Organism: Streptococcus agalactiae FSL S3 137
463 reactions and 132 genes.

1. Glucuronate transport in via proton symport (in),1-hydroxy S-ibuprofen-glucuronide
   1-hydroxy S-ibuprofen-glucuronide [extracellular space] + H+ [extracellular space] → 1-hydroxy S-ibuprofen-glucuronide [cytosol] + H+ [cytosol]

2. beta-glucuronidase reaction product export,1-hydroxy S-ibuprofen
   1-hydroxy S-ibuprofen [cytosol] → 1-hydroxy S-ibuprofen [extracellular space]

3. Glucuronate transport in via proton symport 1-OH-midazolam-glucuronide
   1-OH-midazolam-glucuronide [extracellular space] + H+ [extracellular space] → 1-OH-midazolam-glucuronide [cytosol] + H+ [cytosol]

4. beta-glucuronidase reaction product export 1-OH-midazolam
   1-OH-midazolam [cytosol] → 1-OH-midazolam [extracellular space]

5. Glucuronate transport in via proton symport 2-hydroxy-atorvastatin-acyl-glucuronide
   2-hydroxy-atorvastatin-acyl-glucuronide [extracellular space] + H+ [extracellular space] → 2-hydroxy-atorvastatin-acyl-glucuronide [cytosol] + H+ [cytosol]

6. beta-glucuronidase reaction product export 2-hydroxy-atorvastatin-acid / ortho-hydroxy-atorvastatin acid
   2-hydroxy-atorvastatin-acid / ortho-hydroxy-atorvastatin acid [cytosol] → 2-hydroxy-atorvastatin-acid / ortho-hydroxy-atorvastatin acid [extracellular space]

7. Glucuronate transport in via proton symport 2-hydroxy-atorvastatin-lactone-glucuronide
   2-hydroxy-atorvastatin-lactone-glucuronide [extracellular space] + H+ [extracellular space] → 2-hydroxy-atorvastatin-lactone-glucuronide [cytosol] + H+ [cytosol]

8. beta-glucuronidase reaction product export 2-hydroxy-atorvastatin-lactone / ortho-hydroxy-atorvastatin lactone
   2-hydroxy-atorvastatin-lactone / ortho-hydroxy-atorvastatin lactone [cytosol] → 2-hydroxy-atorvastatin-lactone / ortho-hydroxy-atorvastatin lactone [extracellular space]

9. Glucuronate transport in via proton symport (in),2-hydroxy S-ibuprofen-glucuronide
   2-hydroxy S-ibuprofen-glucuronide [extracellular space] + H+ [extracellular space] → 2-hydroxy S-ibuprofen-glucuronide [cytosol] + H+ [cytosol]

10. beta-glucuronidase reaction product export,2-hydroxy-S-ibuprofen
   2-hydroxy-S-ibuprofen [cytosol] → 2-hydroxy-S-ibuprofen [extracellular space]

11. Glucuronate transport in via proton symport 2-Hydroxy Carbamazepine Glucuronide
   2-Hydroxy Carbamazepine Glucuronide [extracellular space] + H+ [extracellular space] → 2-Hydroxy Carbamazepine Glucuronide [cytosol] + H+ [cytosol]

12. beta-glucuronidase reaction product export 2-Hydroxycarbamazepine
   2-Hydroxycarbamazepine [cytosol] → 2-Hydroxycarbamazepine [extracellular space]

13. Glucuronate transport in via proton symport 2-Hydroxymetronidazole Glucuronide
   2-Hydroxymetronidazole Glucuronide [extracellular space] + H+ [extracellular space] → 2-Hydroxymetronidazole Glucuronide [cytosol] + H+ [cytosol]

14. beta-glucuronidase reaction product export 2-Hydroxymetronidazole
   2-Hydroxymetronidazole [cytosol] → 2-Hydroxymetronidazole [extracellular space]

15. Glucuronate transport in via proton symport (in),3-hydroxy S-ibuprofen-glucuronide
   3-hydroxy S-ibuprofen-glucuronide [extracellular space] + H+ [extracellular space] → 3-hydroxy S-ibuprofen-glucuronide [cytosol] + H+ [cytosol]

16. beta-glucuronidase reaction product export,3-hydroxy S-ibuprofen
   3-hydroxy S-ibuprofen [cytosol] → 3-hydroxy S-ibuprofen [extracellular space]

17. beta-glucuronidase reaction product export 3-methoxy-acetaminophen
   3-methoxy-acetaminophen [cytosol] → 3-methoxy-acetaminophen [extracellular space]

18. Glucuronate transport in via proton symport 3-Hydroxy Carbamazepine Glucuronide
   3-Hydroxy Carbamazepine Glucuronide [extracellular space] + H+ [extracellular space] → 3-Hydroxy Carbamazepine Glucuronide [cytosol] + H+ [cytosol]

19. beta-glucuronidase reaction product export 3-Hydroxycarbamazepine
   3-Hydroxycarbamazepine [cytosol] → 3-Hydroxycarbamazepine [extracellular space]

20. Glucuronate transport in via proton symport 3-Hydroxydesloratadine Glucuronide
   3-Hydroxydesloratadine Glucuronide [extracellular space] + H+ [extracellular space] → 3-Hydroxydesloratadine Glucuronide [cytosol] + H+ [cytosol]

21. beta-glucuronidase reaction product export 3-Hydroxydesloratadine
   3-Hydroxydesloratadine [cytosol] → 3-Hydroxydesloratadine [extracellular space]

22. Glucuronate transport in via proton symport 3-Hydroxy N-Desethylamiodarone Glucuronide (3-Hydroxy_MDEA_Glc) (M15)
   3-Hydroxy N-Desethylamiodarone Glucuronide (3-Hydroxy_MDEA_Glc) (M15) [extracellular space] + H+ [extracellular space] → 3-Hydroxy N-Desethylamiodarone Glucuronide (3-Hydroxy_MDEA_Glc) (M15) [cytosol] + H+ [cytosol]

23. beta-glucuronidase reaction product export 3-Hydroxy N-Desethylamiodarone (3-Hydroxy_MDEA) (M8)
   3-Hydroxy N-Desethylamiodarone (3-Hydroxy_MDEA) (M8) [cytosol] → 3-Hydroxy N-Desethylamiodarone (3-Hydroxy_MDEA) (M8) [extracellular space]

24. Glucuronate transport in via proton symport 3-Hydroxymorphinan O-Glucuronide
   3-Hydroxymorphinan O-Glucuronide [extracellular space] + H+ [extracellular space] → 3-Hydroxymorphinan O-Glucuronide [cytosol] + H+ [cytosol]

25. beta-glucuronidase reaction product export 3-Hydroxymorphinan
   3-Hydroxymorphinan [cytosol] → 3-Hydroxymorphinan [extracellular space]

26. Glucuronate transport in via proton symport 4-Dehydroxytempol 1-O-Glucuronide
   4-Dehydroxytempol 1-O-Glucuronide [extracellular space] + H+ [extracellular space] → 4-Dehydroxytempol 1-O-Glucuronide [cytosol] + H+ [cytosol]

27. beta-glucuronidase reaction product export 4-Dehydroxytempol
   4-Dehydroxytempol [cytosol] → 4-Dehydroxytempol [extracellular space]

28. Glucuronate transport in via proton symport 4-OH-midazolam-glucuronide
   4-OH-midazolam-glucuronide [extracellular space] + H+ [extracellular space] → 4-OH-midazolam-glucuronide [cytosol] + H+ [cytosol]

29. beta-glucuronidase reaction product export 4-OH-midazolam
   4-OH-midazolam [cytosol] → 4-OH-midazolam [extracellular space]

30. Glucuronate transport in via proton symport 4-Hydroxydiclofenac Glucuronide
   4-Hydroxydiclofenac Glucuronide [extracellular space] + H+ [extracellular space] → 4-Hydroxydiclofenac Glucuronide [cytosol] + H+ [cytosol]

31. beta-glucuronidase reaction product export 4-Hydroxydiclofenac
   4-Hydroxydiclofenac [cytosol] → 4-Hydroxydiclofenac [extracellular space]

32. Glucuronate transport in via proton symport 4-Hydroxybenzyl Ketoprofen Glucuronide
   4-Hydroxybenzyl Ketoprofen Glucuronide [extracellular space] + H+ [extracellular space] → 4-Hydroxybenzyl Ketoprofen Glucuronide [cytosol] + H+ [cytosol]

33. beta-glucuronidase reaction product export 4-Hydroxybenzyl Ketoprofen
   4-Hydroxybenzyl Ketoprofen [cytosol] → 4-Hydroxybenzyl Ketoprofen [extracellular space]

34. Glucuronate transport in via proton symport 4-Hydroxy Levamisole Glucuronide
   4-Hydroxy Levamisole Glucuronide [extracellular space] + H+ [extracellular space] → 4-Hydroxy Levamisole Glucuronide [cytosol] + H+ [cytosol]

35. beta-glucuronidase reaction product export 4-Hydroxy Levamisole (M1)
   4-Hydroxy Levamisole (M1) [cytosol] → 4-Hydroxy Levamisole (M1) [extracellular space]

36. Glucuronate transport in via proton symport 4-Hydroxymethamphetamine Glucuronide
   4-Hydroxymethamphetamine Glucuronide [extracellular space] + H+ [extracellular space] → 4-Hydroxymethamphetamine Glucuronide [cytosol] + H+ [cytosol]

37. beta-glucuronidase reaction product export 4-Hydroxymethamphetamine
   4-Hydroxymethamphetamine [cytosol] → 4-Hydroxymethamphetamine [extracellular space]

38. Glucuronate transport in via proton symport 4-Hydroxypropranolol Glucuronide
   4-Hydroxypropranolol Glucuronide [extracellular space] + H+ [extracellular space] → 4-Hydroxypropranolol Glucuronide [cytosol] + H+ [cytosol]

39. beta-glucuronidase reaction product export 4-Hydroxypropanolol
   4-Hydroxypropanolol [cytosol] → 4-Hydroxypropanolol [extracellular space]

40. Glucuronate transport in via proton symport 4-Hydroxy Triazolam Glucuronide
   4-Hydroxy Triazolam Glucuronide [extracellular space] + H+ [extracellular space] → 4-Hydroxy Triazolam Glucuronide [cytosol] + H+ [cytosol]

41. beta-glucuronidase reaction product export 4-Hydroxytriazolam
   4-Hydroxytriazolam [cytosol] → 4-Hydroxytriazolam [extracellular space]

42. Glucuronate transport in via proton symport 4-Hydroxyvoriconazole Glucuronide
   4-Hydroxyvoriconazole Glucuronide [extracellular space] + H+ [extracellular space] → 4-Hydroxyvoriconazole Glucuronide [cytosol] + H+ [cytosol]

43. beta-glucuronidase reaction product export 4-Hydroxyvoriconazole
   4-Hydroxyvoriconazole [cytosol] → 4-Hydroxyvoriconazole [extracellular space]

44. Glucuronate transport in via proton symport 5-hydroxy-fluvastatin-glucuronide
   5-hydroxy-fluvastatin-glucuronide [extracellular space] + H+ [extracellular space] → 5-hydroxy-fluvastatin-glucuronide [cytosol] + H+ [cytosol]

45. beta-glucuronidase reaction product export 5-hydroxy-fluvastatin
   5-hydroxy-fluvastatin [cytosol] → 5-hydroxy-fluvastatin [extracellular space]

46. Glucuronate transport in via proton symport 5-Hydroxy-Sulfapyridine-O-Glucuronide
   5-Hydroxy-Sulfapyridine-O-Glucuronide [extracellular space] + H+ [extracellular space] → 5-Hydroxy-Sulfapyridine-O-Glucuronide [cytosol] + H+ [cytosol]

47. beta-glucuronidase reaction product export 5-Hydroxy-Sulfapyridine
   5-Hydroxy-Sulfapyridine [cytosol] → 5-Hydroxy-Sulfapyridine [extracellular space]

48. Glucuronate transport in via proton symport 6-beta-OH-gliclazide-glucuronide
   6-beta-OH-gliclazide-glucuronide [extracellular space] + H+ [extracellular space] → 6-beta-OH-gliclazide-glucuronide [cytosol] + H+ [cytosol]

49. beta-glucuronidase reaction product export 6-beta-OH-gliclazide
   6-beta-OH-gliclazide [cytosol] → 6-beta-OH-gliclazide [extracellular space]

50. Glucuronate transport in via proton symport 6-hydroxy-fluvastatin-glucuronide
   6-hydroxy-fluvastatin-glucuronide [extracellular space] + H+ [extracellular space] → 6-hydroxy-fluvastatin-glucuronide [cytosol] + H+ [cytosol]

51. beta-glucuronidase reaction product export 6-hydroxy-fluvastatin
   6-hydroxy-fluvastatin [cytosol] → 6-hydroxy-fluvastatin [extracellular space]

52. Glucuronate transport in via proton symport (in),7-beta-OH-gliclazide-glucuronide
   7-beta-OH-gliclazide-glucuronide [extracellular space] + H+ [extracellular space] → 7-beta-OH-gliclazide-glucuronide [cytosol] + H+ [cytosol]

53. beta-glucuronidase reaction product export,7-beta-OH-gliclazide
   7-beta-OH-gliclazide [cytosol] → 7-beta-OH-gliclazide [extracellular space]

54. Glucuronate transport in via proton symport 7-hydroxy-Efavirenz Glucuronide
   7-hydroxy-Efavirenz Glucuronide [extracellular space] + H+ [extracellular space] → 7-hydroxy-Efavirenz Glucuronide [cytosol] + H+ [cytosol]

55. beta-glucuronidase reaction product export 7-hydroxy-Efavirenz
   7-hydroxy-Efavirenz [cytosol] → 7-hydroxy-Efavirenz [extracellular space]

56. Glucuronate transport in via proton symport 8 14-Dihydroxyefavirenz Glucuronide
   8,14-Dihydroxyefavirenz Glucuronide [extracellular space] + H+ [extracellular space] → 8,14-Dihydroxyefavirenz Glucuronide [cytosol] + H+ [cytosol]

57. beta-glucuronidase reaction product export 8 14-Dihydroxyefavirenz
   8,14-Dihydroxyefavirenz [cytosol] → 8,14-Dihydroxyefavirenz [extracellular space]

58. Glucuronate transport in via proton symport 8-hydroxy-Efavirenz Glucuronide
   8-hydroxy-Efavirenz Glucuronide [extracellular space] + H+ [extracellular space] → 8-hydroxy-Efavirenz Glucuronide [cytosol] + H+ [cytosol]

59. beta-glucuronidase reaction product export 8-hydroxy-Efavirenz
   8-hydroxy-Efavirenz [cytosol] → 8-hydroxy-Efavirenz [extracellular space]

60. Acetaldehyde Reversible Transport
   Acetaldehyde [extracellular space] ⇌ Acetaldehyde [cytosol]

61. N-acetylglucosamine transport via proton symport irreversible
   N-acetyl-D-glucosamine [extracellular space] + H+ [extracellular space] → N-acetyl-D-glucosamine [cytosol] + H+ [cytosol]

62. N-Acetyl-D-glucosamine transport via PEP:Pyr PTS, EC 2.7.1.69
   N-acetyl-D-glucosamine [extracellular space] + Phosphoenolpyruvate [cytosol] → N-acetyl-D-glucosamine 6-phosphate(2-) [cytosol] + Pyruvate [cytosol]
   Genes: unknown genes and SAG0043_RS116705

63. Glucuronate transport in via proton symport Acetaminophen glucuronide
   Acetaminophen glucuronide [extracellular space] + H+ [extracellular space] → Acetaminophen glucuronide [cytosol] + H+ [cytosol]

64. Glucuronate transport in via proton symport Acetaminophen Glucuronide
   Acetaminophen Glucuronide [extracellular space] + H+ [extracellular space] → Acetaminophen Glucuronide [cytosol] + H+ [cytosol]

65. beta-glucuronidase reaction product export Acetaminophen
   acetaminophen/ paracetamol [cytosol] → acetaminophen/ paracetamol [extracellular space]

66. N-acetylneuraminic acid uptake via ABC transporter
   N-acetylneuraminate [extracellular space] + ATP [cytosol] + H2O [cytosol] → N-acetylneuraminate [cytosol] + ADP [cytosol] + H+ [cytosol] + phosphate [cytosol]

67. R acetoin diffusion
   (R)-Acetoin [extracellular space] ⇌ (R)-Acetoin [cytosol]

68. Glucuronate transport in via proton symport Acetyl 4-Aminobenzoylglycine Glucuronide
   Acetyl 4-Aminobenzoylglycine Glucuronide [extracellular space] + H+ [extracellular space] → Acetyl 4-Aminobenzoylglycine Glucuronide [cytosol] + H+ [cytosol]

69. beta-glucuronidase reaction product export Acetyl 4-Aminobenzoylglycine
   Acetyl 4-Aminobenzoylglycine [cytosol] → Acetyl 4-Aminobenzoylglycine [extracellular space]

70. acetate transporter
   Acetate [extracellular space] ⇌ Acetate [cytosol]

71. Adenosylcobalamin transport via ABC system
   Adenosylcobalamin [extracellular space] + ATP [cytosol] + H2O [cytosol] → Adenosylcobalamin [cytosol] + ADP [cytosol] + H+ [cytosol] + phosphate [cytosol]
   Genes: 1154801.3.789_58.peg

72. L-alanyl-L-aspartate transport via ABC system
   L-alanyl-L-aspartate [extracellular space] + ATP [cytosol] + H2O [cytosol] → ADP [cytosol] + L-alanyl-L-aspartate [cytosol] + H+ [cytosol] + phosphate [cytosol]
   Genes: SAG0043_RS120735 or (SAG0043_RS111290 or SAG0043_RS120745) or (SAG0043_RS120740 or SAG0043_RS111285) or (SAG0043_RS120755 or SAG0043_RS119650)

73. L-alanyl-L-glutamine transport via ABC system
   L-alanyl-L-glutamine [extracellular space] + ATP [cytosol] + H2O [cytosol] → ADP [cytosol] + L-alanyl-L-glutamine [cytosol] + H+ [cytosol] + phosphate [cytosol]
   Genes: SAG0043_RS120735 or (SAG0043_RS120745 or SAG0043_RS111290) or (SAG0043_RS120740 or SAG0043_RS111285) or (SAG0043_RS119650 or SAG0043_RS120755)

74. L-alanyl-L-glutamate transport via ABC system
   L-alanyl-L-glutamate [extracellular space] + ATP [cytosol] + H2O [cytosol] → ADP [cytosol] + L-alanyl-L-glutamate [cytosol] + H+ [cytosol] + phosphate [cytosol]
   Genes: SAG0043_RS120735 or (SAG0043_RS120745 or SAG0043_RS111290) or (SAG0043_RS111285 or SAG0043_RS120740) or (SAG0043_RS119650 or SAG0043_RS120755)

75. L-alanylglycine transport via ABC system
   L-alanylglycine [extracellular space] + ATP [cytosol] + H2O [cytosol] → ADP [cytosol] + L-alanylglycine [cytosol] + H+ [cytosol] + phosphate [cytosol]
   Genes: SAG0043_RS120735 or (SAG0043_RS111290 or SAG0043_RS120745) or (SAG0043_RS111285 or SAG0043_RS120740) or (SAG0043_RS120755 or SAG0043_RS119650)

76. L-alanyl-L-histidine transport via ABC system
   L-alanyl-L-histidine [extracellular space] + ATP [cytosol] + H2O [cytosol] → ADP [cytosol] + L-alanyl-L-histidine [cytosol] + H+ [cytosol] + phosphate [cytosol]
   Genes: SAG0043_RS120735 or (SAG0043_RS111290 or SAG0043_RS120745) or (SAG0043_RS120740 or SAG0043_RS111285) or (SAG0043_RS120755 or SAG0043_RS119650)

77. L-alanyl-L-leucine transport via ABC system
   L-alanyl-L-leucine [extracellular space] + ATP [cytosol] + H2O [cytosol] → ADP [cytosol] + L-alanyl-L-leucine [cytosol] + H+ [cytosol] + phosphate [cytosol]
   Genes: SAG0043_RS120735 or (SAG0043_RS111290 or SAG0043_RS120745) or (SAG0043_RS120740 or SAG0043_RS111285) or (SAG0043_RS120755 or SAG0043_RS119650)

78. L-alanyl-L-threonine transport via ABC system
   L-alanyl-L-threonine [extracellular space] + ATP [cytosol] + H2O [cytosol] → ADP [cytosol] + L-alanyl-L-threonine [cytosol] + H+ [cytosol] + phosphate [cytosol]
   Genes: SAG0043_RS120735 or (SAG0043_RS111290 or SAG0043_RS120745) or (SAG0043_RS120740 or SAG0043_RS111285) or (SAG0043_RS120755 or SAG0043_RS119650)

79. L-Alanine Reversible Transport via Proton Symport
   L-alanine [extracellular space] + H+ [extracellular space] ⇌ L-alanine [cytosol] + H+ [cytosol]

80. Glucuronate transport in via proton symport 4-Hydroxyalprazolam Glucuronide
   4-Hydroxyalprazolam Glucuronide [extracellular space] + H+ [extracellular space] → 4-Hydroxyalprazolam Glucuronide [cytosol] + H+ [cytosol]

81. beta-glucuronidase reaction product export 4-Hydroxyalprazolam
   4-Hydroxyalprazolam [cytosol] → 4-Hydroxyalprazolam [extracellular space]

82. Glucuronate transport in via proton symport Alpha-Hydroxyalprazolam Glucuronide
   Alpha-Hydroxyalprazolam Glucuronide [extracellular space] + H+ [extracellular space] → Alpha-Hydroxyalprazolam Glucuronide [cytosol] + H+ [cytosol]

83. beta-glucuronidase reaction product export Alpha-Hydroxyalprazolam
   Alpha-Hydroxyalprazolam [cytosol] → Alpha-Hydroxyalprazolam [extracellular space]

84. Glucuronate transport in via proton symport Desmethylalfentanil Glucuronide (AM14 Glucuronide)
   Desmethylalfentanil Glucuronide (AM14 Glucuronide) [extracellular space] + H+ [extracellular space] → Desmethylalfentanil Glucuronide (AM14 Glucuronide) [cytosol] + H+ [cytosol]

85. beta-glucuronidase reaction product export Desmethylalfentanil (AM14)
   Desmethylalfentanil (AM14) [cytosol] → Desmethylalfentanil (AM14) [extracellular space]

86. beta-glucuronidase reaction product export AM1c (cyclosporine)
   AM1c (cyclosporine) [cytosol] → AM1c (cyclosporine) [extracellular space]

87. Glucuronate transport in via proton symport AM1c-glucuronide (cyclosporine)
   AM1c-glucuronide (cyclosporine) [extracellular space] + H+ [extracellular space] → AM1c-glucuronide (cyclosporine) [cytosol] + H+ [cytosol]

88. Glucuronate transport in via proton symport N-(4-Hydroxyphenyl)Propanamide Glucuronide (AM5 Glucuronide)
   N-(4-Hydroxyphenyl)Propanamide Glucuronide (AM5 Glucuronide) [extracellular space] + H+ [extracellular space] → N-(4-Hydroxyphenyl)Propanamide Glucuronide (AM5 Glucuronide) [cytosol] + H+ [cytosol]

89. beta-glucuronidase reaction product export N-(4-Hydroxyphenyl)Propanamide (AM5)
   N-(4-Hydroxyphenyl)Propanamide (AM5) [cytosol] → N-(4-Hydroxyphenyl)Propanamide (AM5) [extracellular space]

90. Glucuronate transport in via proton symport Desmethylnoralfentanil Glucuronide (AM6 Glucuronide)
   Desmethylnoralfentanil Glucuronide (AM6 Glucuronide) [extracellular space] + H+ [extracellular space] → Desmethylnoralfentanil Glucuronide (AM6 Glucuronide) [cytosol] + H+ [cytosol]

91. beta-glucuronidase reaction product export Desmethylnoralfentanil (AM6)
   Desmethylnoralfentanil (AM6) [cytosol] → Desmethylnoralfentanil (AM6) [extracellular space]

92. Glucuronate transport in via proton symport Carboxylamiodarone Glucuronide (M19)
   Carboxylamiodarone Glucuronide (M19) [extracellular space] + H+ [extracellular space] → Carboxylamiodarone Glucuronide (M19) [cytosol] + H+ [cytosol]

93. beta-glucuronidase reaction product export Carboxylamiodarone (M12)
   Carboxylamiodarone (M12) [cytosol] → Carboxylamiodarone (M12) [extracellular space]

94. Glucuronate transport in via proton symport Amiodarone Glucuronide (M16)
   Amiodarone Glucuronide (M16) [extracellular space] + H+ [extracellular space] → Amiodarone Glucuronide (M16) [cytosol] + H+ [cytosol]

95. beta-glucuronidase reaction product export Amiodarone
   Amiodarone [cytosol] → Amiodarone [extracellular space]

96. Glucuronate transport in via proton symport Amantadine M6 Glucuronide
   Amantadine M6 Glucuronide [extracellular space] + H+ [extracellular space] → Amantadine M6 Glucuronide [cytosol] + H+ [cytosol]

97. beta-glucuronidase reaction product export Oxidation Product Of M3 M6
   Oxidation Product Of M3 M6 [cytosol] → Oxidation Product Of M3 M6 [extracellular space]

98. Glucuronate transport in via proton symport 4-Aminobenzoylglycine Glucuronide
   4-Aminobenzoylglycine Glucuronide [extracellular space] + H+ [extracellular space] → 4-Aminobenzoylglycine Glucuronide [cytosol] + H+ [cytosol]

99. beta-glucuronidase reaction product export 4-Aminobenzoylglycine
   4-Aminobenzoylglycine [cytosol] → 4-Aminobenzoylglycine [extracellular space]

100. arbutin transport via PEP:Pyr PTS
   Arbutin [extracellular space] + Phosphoenolpyruvate [cytosol] → Arbutin 6-phosphate [cytosol] + Pyruvate [cytosol]
   Genes: unknown gene and (SAG0043_RS111825 or SAG0043_RS116855) and SAG0043_RS116705 and (SAG0043_RS111825 or SAG0043_RS116855) and (SAG0043_RS111825 or SAG0043_RS116855)

101. L-arabinose transport via ABC system, EC 3.6.3.17
   L-arabinose [extracellular space] + ATP [cytosol] + H2O [cytosol] → ADP [cytosol] + L-arabinose [cytosol] + H+ [cytosol] + phosphate [cytosol]
   Genes: (SAG0043_RS112850 and unknown genes or SAG0043_RS114665

102. L-arginine transport via ABC system, EC 3.6.3.21
   L-arginine [extracellular space] + ATP [cytosol] + H2O [cytosol] → ADP [cytosol] + L-arginine [cytosol] + H+ [cytosol] + phosphate [cytosol]
   Genes: 1154801.3.13_30.peg

103. Y+Lat2 Utilized Transport
   L-arginine [extracellular space] + Ornithine [cytosol] ⇌ L-arginine [cytosol] + Ornithine [extracellular space]
   Genes: 1154801.3.1049.peg or 1154801.3.1114.peg

104. L arginine transport in via proton symport
   L-arginine [extracellular space] + H+ [extracellular space] → L-arginine [cytosol] + H+ [cytosol]

105. arsenobetaine transport in via ABC system
   Arsenobetaine [extracellular space] + ATP [cytosol] + H2O [cytosol] → ADP [cytosol] + Arsenobetaine [cytosol] + H+ [cytosol] + phosphate [cytosol]
   Genes: SAG0043_RS114335 and SAG0043_RS114340 and SAG0043_RS114335

106. arsenobetaine transport in via proton symport
   Arsenobetaine [extracellular space] + H+ [extracellular space] ⇌ Arsenobetaine [cytosol] + H+ [cytosol]
   Genes: SAG0043_RS120300

107. L-asparagine reversible transport via proton symport
   L-asparagine [extracellular space] + H+ [extracellular space] ⇌ L-asparagine [cytosol] + H+ [cytosol]

108. L-aspartate reversible transport via proton symport
   L-aspartate [extracellular space] + H+ [extracellular space] ⇌ L-aspartate [cytosol] + H+ [cytosol]

109. beta-glucuronidase reaction product export atorvastatin-acid
   atorvastatin-acid [cytosol] → atorvastatin-acid [extracellular space]

110. Glucuronate transport in via proton symport atorvastatin-acyl-glucuronide / G2
   atorvastatin-acyl-glucuronide / G2 [extracellular space] + H+ [extracellular space] → atorvastatin-acyl-glucuronide / G2 [cytosol] + H+ [cytosol]

111. Glucuronate transport in via proton symport atorvastatin-ether-glucuronide -G1
   atorvastatin-ether-glucuronide -G1 [extracellular space] + H+ [extracellular space] → atorvastatin-ether-glucuronide -G1 [cytosol] + H+ [cytosol]

112. Glucuronate transport in via proton symport atorvastatin-lactone-ether-glucuronide / G3
   atorvastatin-lactone-ether-glucuronide / G3 [extracellular space] + H+ [extracellular space] → atorvastatin-lactone-ether-glucuronide / G3 [cytosol] + H+ [cytosol]

113. beta-glucuronidase reaction product export atorvastatin-lactone
   atorvastatin-lactone [cytosol] → atorvastatin-lactone [extracellular space]

114. Glucuronate transport in via proton symport Bis-(P-Hydroxy-Phenyl)-Pyridyl-2-Methane Glucuronide
   Bis-(P-Hydroxy-Phenyl)-Pyridyl-2-Methane Glucuronide [extracellular space] + H+ [extracellular space] → Bis-(P-Hydroxy-Phenyl)-Pyridyl-2-Methane Glucuronide [cytosol] + H+ [cytosol]

115. beta-glucuronidase reaction product export (Bis-(P-Hydroxyphenyl)-Pyridyl-2-Methane
   (Bis-(P-Hydroxyphenyl)-Pyridyl-2-Methane [cytosol] → (Bis-(P-Hydroxyphenyl)-Pyridyl-2-Methane [extracellular space]

116. beta-glucuronidase reaction product export BILR 355
   BILR 355 [cytosol] → BILR 355 [extracellular space]

117. Glucuronate transport in via proton symport BILR M10
   BILR M10 [extracellular space] + H+ [extracellular space] → BILR M10 [cytosol] + H+ [cytosol]

118. Glucuronate transport in via proton symport BILR M12
   BILR M12 [extracellular space] + H+ [extracellular space] → BILR M12 [cytosol] + H+ [cytosol]

119. beta-glucuronidase reaction product export BILR M14
   BILR M14 [cytosol] → BILR M14 [extracellular space]

120. Glucuronate transport in via proton symport BILR M15
   BILR M15 [extracellular space] + H+ [extracellular space] → BILR M15 [cytosol] + H+ [cytosol]

121. Glucuronate transport in via proton symport BILR M16
   BILR M16 [extracellular space] + H+ [extracellular space] → BILR M16 [cytosol] + H+ [cytosol]

122. beta-glucuronidase reaction product export BILR M7
   BILR M7 [cytosol] → BILR M7 [extracellular space]

123. Glucuronate transport in via proton symport Bosentan Glucuronide
   Bosentan Glucuronide [extracellular space] + H+ [extracellular space] → Bosentan Glucuronide [cytosol] + H+ [cytosol]

124. beta-glucuronidase reaction product export Bosentan
   Bosentan [cytosol] → Bosentan [extracellular space]

125. Biotin transport via ABC system
   ATP [cytosol] + Biotin [extracellular space] + H2O [cytosol] → ADP [cytosol] + Biotin [cytosol] + H+ [cytosol] + phosphate [cytosol]
   Genes: 1154801.3.1685_16.peg

126. Glucuronate transport in via proton symport Benzoic Acid Glucuronide
   Benzoic Acid Glucuronide [extracellular space] + H+ [extracellular space] → Benzoic Acid Glucuronide [cytosol] + H+ [cytosol]

127. beta-glucuronidase reaction product export Benzoate
   benzoate [cytosol] → benzoate [extracellular space]

128. Glucuronate transport in via proton symport (in),S-carboxy ibuprofen glucuronide
   S-carboxy ibuprofen glucuronide [extracellular space] + H+ [extracellular space] → S-carboxy ibuprofen glucuronide [cytosol] + H+ [cytosol]

129. beta-glucuronidase reaction product export,S-carboxy ibuprofen
   S-carboxy ibuprofen [cytosol] → S-carboxy ibuprofen [extracellular space]

130. Calcium transport via proton antiport, irreversible
   calcium(2+) [extracellular space] + H+ [cytosol] → calcium(2+) [cytosol] + H+ [extracellular space]

131. Glucuronate transport in via proton symport Carbamazepine Glucuronide
   Carbamazepine Glucuronide [extracellular space] + H+ [extracellular space] → Carbamazepine Glucuronide [cytosol] + H+ [cytosol]

132. beta-glucuronidase reaction product export Carbamazepine
   Carbamazepine [cytosol] → Carbamazepine [extracellular space]

133. Glucuronate transport in via proton symport CD6168 Glucuronide
   CD6168 Glucuronide [extracellular space] + H+ [extracellular space] → CD6168 Glucuronide [cytosol] + H+ [cytosol]

134. beta-glucuronidase reaction product export CD6168
   CD6168 [cytosol] → CD6168 [extracellular space]

135. cellobiose transport via PEPPyr PTS
   cellobiose [extracellular space] + Phosphoenolpyruvate [cytosol] → 6-Phospho-beta-D-glucosyl-(1,4)-D-glucose [cytosol] + Pyruvate [cytosol]
   Genes: (SAG0043_RS111595 and SAG0043_RS111605) or SAG0043_RS111600

136. L-cysteinylglycine transport via ABC system
   ATP [cytosol] + L-cysteinylglycine [extracellular space] + H2O [cytosol] → ADP [cytosol] + L-cysteinylglycine [cytosol] + H+ [cytosol] + phosphate [cytosol]
   Genes: SAG0043_RS120735 or (SAG0043_RS120745 or SAG0043_RS111290) or (SAG0043_RS111285 or SAG0043_RS120740) or (SAG0043_RS120755 or SAG0043_RS119650)

137. Glucuronate transport in via proton symport Chloramphenicol 3-Glucuronide
   Chloramphenicol 3-Glucuronide [extracellular space] + H+ [extracellular space] → Chloramphenicol 3-Glucuronide [cytosol] + H+ [cytosol]

138. beta-glucuronidase reaction product export Chloramphenicol
   Chloramphenicol [cytosol] → Chloramphenicol [extracellular space]

139. choline transport via ABC system
   ATP [cytosol] + Choline [extracellular space] + H2O [cytosol] → ADP [cytosol] + Choline [cytosol] + H+ [cytosol] + phosphate [cytosol]
   Genes: SAG0043_RS117325 and SAG0043_RS117320 and SAG0043_RS117330 and SAG0043_RS117315

140. Choline ABC transport
   ATP [cytosol] + Choline sulfate [extracellular space] + H2O [cytosol] → ADP [cytosol] + Choline sulfate [cytosol] + H+ [cytosol] + phosphate [cytosol]
   Genes: SAG0043_RS117315 and SAG0043_RS117330 and SAG0043_RS117325 and SAG0043_RS117320

141. Glucuronate transport in via proton symport Carboxycelecoxib Glucuronide
   Carboxycelecoxib Glucuronide [extracellular space] + H+ [extracellular space] → Carboxycelecoxib Glucuronide [cytosol] + H+ [cytosol]

142. beta-glucuronidase reaction product export Carboxycelecoxib
   Carboxycelecoxib [cytosol] → Carboxycelecoxib [extracellular space]

143. Glucuronate transport in via proton symport Celecoxib Glucuronide
   Celecoxib Glucuronide [extracellular space] + H+ [extracellular space] → Celecoxib Glucuronide [cytosol] + H+ [cytosol]

144. beta-glucuronidase reaction product export Celecoxib
   Celecoxib [cytosol] → Celecoxib [extracellular space]

145. beta-glucuronidase reaction product export Clopidogrel Carboxylic Acid
   Clopidogrel Carboxylic Acid [cytosol] → Clopidogrel Carboxylic Acid [extracellular space]

146. Glucuronate transport in via proton symport Clopidogrel Acyl-Beta-D-Glucuronide
   Clopidogrel Acyl-Beta-D-Glucuronide [extracellular space] + H+ [extracellular space] → Clopidogrel Acyl-Beta-D-Glucuronide [cytosol] + H+ [cytosol]

147. CO2 Transporter via Diffusion
   CO2 [extracellular space] ⇌ CO2 [cytosol]

148. cobalt transport in/out via permease (no H+)
   Co2+ [cytosol] ⇌ Co2+ [extracellular space]
   Genes: SAG0043_RS112755 or SAG0043_RS116365 or SAG0043_RS113840

149. L-carnitine transport via ABC system
   ATP [cytosol] + L-Carnitine [extracellular space] + H2O [cytosol] → ADP [cytosol] + L-Carnitine [cytosol] + H+ [cytosol] + phosphate [cytosol]
   Genes: SAG0043_RS117315 and SAG0043_RS117330 and SAG0043_RS117325 and SAG0043_RS117320

150. beta-glucuronidase reaction product export cerivastatin-M1
   cerivastatin-M1 [cytosol] → cerivastatin-M1 [extracellular space]

151. beta-glucuronidase reaction product export cerivastatin-M23
   cerivastatin-M23 [cytosol] → cerivastatin-M23 [extracellular space]

152. Crotono-betaine ABC transport
   ATP [cytosol] + crotonobetaine [extracellular space] + H2O [cytosol] → ADP [cytosol] + crotonobetaine [cytosol] + H+ [cytosol] + phosphate [cytosol]
   Genes: SAG0043_RS114335 and SAG0043_RS114335 and SAG0043_RS114340

153. Glucuronate transport in via proton symport cerivastatin-M1-glucuronide
   cerivastatin-M1-glucuronide [extracellular space] + H+ [extracellular space] → cerivastatin-M1-glucuronide [cytosol] + H+ [cytosol]

154. Glucuronate transport in via proton symport cerivastatin-M23-glucuronide
   cerivastatin-M23-glucuronide [extracellular space] + H+ [extracellular space] → cerivastatin-M23-glucuronide [cytosol] + H+ [cytosol]

155. L-cysteine transport via ABC system, EC 3.6.3.21
   ATP [cytosol] + L-cysteine [extracellular space] + H2O [cytosol] → ADP [cytosol] + L-cysteine [cytosol] + H+ [cytosol] + phosphate [cytosol]
   Genes: 1154801.3.1519_19.peg or 1154801.3.1877_19.peg or 1154801.3.1878_20.peg

156. Glucuronate transport in via proton symport Deaminated Amiodarone Glucuronide (M14)
   Deaminated Amiodarone Glucuronide (M14) [extracellular space] + H+ [extracellular space] → Deaminated Amiodarone Glucuronide (M14) [cytosol] + H+ [cytosol]